Transport in an organism or community that the file does not name
Subsystem of smallmodel (opencobra/cobratoolbox), a genome-scale metabolic model of an organism or community that the file does not name. It holds 40 reactions.
The model file names no subsystems; reactions are grouped by the subsystem or pathway that their identifiers have in BiGG, VMH, KEGG or MetaCyc, so a group may be only a fragment of its pathway.

reaction | equation | compartment | EC | gene rule | PMID
3-Amino-Isobutyrate Transport, Mitochondrial | L-3-Amino-isobutanoate [mitochondrion] -> L-3-Amino-isobutanoate [cytosol] | several | - | - | -
Transport of Coenzyme A | CoA [cytosol] <-> CoA [mitochondrion] | several | - | - | -
Transport of Formate, Mitochondrial | Formate [mitochondrion] <-> Formate [cytosol] | several | - | - | -
Transport of Isoleucine, Mitochondrial | L-Isoleucine [cytosol] <-> L-Isoleucine [mitochondrion] | several | - | - | -
Free Diffusion | Ammonium [cytosol] <-> Ammonium [mitochondrion] | several | - | - | -
Mitochondrial Carrier (Mc) Tcdb:2.A.29.7.2 | 2-Oxoglutarate [cytosol] + Isocitrate [mitochondrion] <-> 2-Oxoglutarate [mitochondrion] + Isocitrate [cytosol] | several | - | - | -
Mitochondrial Carrier (Mc) Tcdb:2.A.29.7.2 | 2-Oxoglutarate [cytosol] + Citrate [mitochondrion] <-> 2-Oxoglutarate [mitochondrion] + Citrate [cytosol] | several | - | - | -
Mitochondrial Carrier (Mc) Tcdb:2.A.29.7.2 | Citrate [cytosol] + Isocitrate [mitochondrion] <-> Citrate [mitochondrion] + Isocitrate [cytosol] | several | - | - | -
Mitochondrial Carrier (Mc) Tcdb:2.A.29.7.2 | Isocitrate [mitochondrion] + L-Malate [cytosol] <-> L-Malate [mitochondrion] + Isocitrate [cytosol] | several | - | - | -
Transport of Malate via Oxal Acetate Antiport, Mitochondrial | Oxaloacetate [cytosol] + L-Malate [mitochondrion] <-> L-Malate [cytosol] + Oxaloacetate [mitochondrion] | several | - | - | -
Postulated Transport Reaction | Propanoyl-CoA [cytosol] <-> Propanoyl-CoA [mitochondrion] | several | - | - | -
Mitochondrial Carrier (Mc) Tcdb:2.A.29.19.1 | L-Histidine [cytosol] -> L-Histidine [mitochondrion] | several | - | - | -
Transport Reaction | L-Alanine [cytosol] -> L-Alanine [mitochondrion] | several | - | - | -
Transport Reaction | L-Methionine [cytosol] -> L-Methionine [mitochondrion] | several | - | - | -
Transport Reaction | L-Threonine [cytosol] -> L-Threonine [mitochondrion] | several | - | - | -
Transport Reaction | L-Phenylalanine [cytosol] -> L-Phenylalanine [mitochondrion] | several | - | - | -
Diffusion of S-Adenosyl-L-Homocysteine | S-Adenosyl-L-homocysteine [mitochondrion] <-> S-Adenosyl-L-homocysteine [cytosol] | several | - | - | -
Diffusion of S-Adenosyl-L-Methionine | S-Adenosyl-L-methionine [cytosol] <-> S-Adenosyl-L-methionine [mitochondrion] | several | - | - | -
Transport of dATP into Mitochondria | DATP C10H12N5O12P3 [cytosol] -> DATP C10H12N5O12P3 [mitochondrion] | several | - | - | -
Transport of dCTP into Mitochondria | DCTP C9H12N3O13P3 [cytosol] -> DCTP C9H12N3O13P3 [mitochondrion] | several | - | - | -
Transport of Dihydroxyacetone Phosphate into Cytosol | Dihydroxyacetone phosphate [mitochondrion] -> Dihydroxyacetone phosphate [cytosol] | several | - | - | -
Transport of dTTP into Mitochondria | DTTP C10H13N2O14P3 [cytosol] -> DTTP C10H13N2O14P3 [mitochondrion] | several | - | - | -
Transport of Agmatinium into Cytosol | Agmatine [mitochondrion] <-> Agmatine [cytosol] | several | - | - | -
HMR_0157 | Butanoyl-CoA [cytosol] -> Butanoyl-CoA [mitochondrion] | several | - | - | -
HMR_5101 | L-Glutamine [cytosol] -> L-Glutamine [mitochondrion] | several | - | - | -
HMR_5420 | Fe2+ [cytosol] -> Fe2+ [mitochondrion] | several | - | - | -
HMR_8475 | Deoxycytidine [cytosol] <-> Deoxycytidine [mitochondrion] | several | - | - | -
HMR_8562 | Indole 3 acetaldehyde C10H9NO [cytosol] <-> Indole 3 acetaldehyde C10H9NO [mitochondrion] | several | - | - | -
HMR_9676 | Indole 3 acetate C10H8NO2 [mitochondrion] <-> Indole 3 acetate C10H8NO2 [cytosol] | several | - | - | -
ASPGLUmi | L-Glutamate [cytosol] + L-Aspartate [mitochondrion] -> L-Glutamate [mitochondrion] + L-Aspartate [cytosol] | several | - | - | -
Succinate Transport, Mitochondrial | Phosphate [mitochondrion] + Succinate [cytosol] <-> Phosphate [cytosol] + Succinate [mitochondrion] | several | - | - | -
Mitochondrial Carrier (Mc) Tcdb:2.A.29.2.2 | Fumarate [cytosol] + Succinate [mitochondrion] <-> Succinate [cytosol] + Fumarate [mitochondrion] | several | - | - | -
Facilitated Diffusion | L-Carnitine [cytosol] + Hexadecenoyl carnitine [mitochondrion] <-> L-Carnitine [mitochondrion] + Hexadecenoyl carnitine [cytosol] | several | - | - | -
Mitochondrial Carrier (Mc) Tcdb:2.A.29.8.3 | O Acetylcarnitine C9H17NO4 [cytosol] + L-Carnitine [mitochondrion] <-> O Acetylcarnitine C9H17NO4 [mitochondrion] + L-Carnitine [cytosol] | several | - | - | -
Mitochondrial Carrier (Mc) Tcdb:2.A.29.8.3 | L-Carnitine [mitochondrion] + L-Palmitoylcarnitine [cytosol] <-> L-Carnitine [cytosol] + L-Palmitoylcarnitine [mitochondrion] | several | - | - | -
Mitochondrial Carrier (Mc) Tcdb:2.A.29.8.3 | L-Carnitine [mitochondrion] + Octadecenoyl carnitine [cytosol] <-> L-Carnitine [cytosol] + Octadecenoyl carnitine [mitochondrion] | several | - | - | -
HMR_2612 | L-Carnitine [cytosol] + Tetradecanoyl carnitine [mitochondrion] <-> L-Carnitine [mitochondrion] + Tetradecanoyl carnitine [cytosol] | several | - | - | -
HMR_2655 | L-Carnitine [cytosol] + Stearoylcarnitine [mitochondrion] <-> L-Carnitine [mitochondrion] + Stearoylcarnitine [cytosol] | several | - | - | -
HMR_2744 | L-Carnitine [cytosol] + Linoleyl carnitine [mitochondrion] <-> L-Carnitine [mitochondrion] + Linoleyl carnitine [cytosol] | several | - | - | -
HMR_2748 | L-Carnitine [cytosol] + Gamma-linolenyl carnitine [mitochondrion] <-> L-Carnitine [mitochondrion] + Gamma-linolenyl carnitine [cytosol] | several | - | - | -